One subsystem of ER (cumbof/muODE), a genome-scale metabolic model of an organism or community that the file does not name: 3 reactions and 2 genes.

1. 3-Hydroxypropionyl-CoA hydro-lyase, EC 4.2.1.116
   3-Hydroxypropanoyl-CoA ⇌ H2O + Acrylyl-CoA  (cytosol)
   Genes: CP001107_1_876

2. Acetyl-CoA carbon-dioxide ligase, EC 2.1.3.15
   Acetyl-CoA + carboxybiotin → Malonyl-CoA + BIOT  (cytosol)
   Genes: CP001107_1_2784

3. Acetyl-CoA:carbon-dioxide ligase (ADP-forming), EC 2.1.3.15
   Acetyl-CoA + Carboxybiotin-carboxyl-carrier protein → Malonyl-CoA + Holo-[carboxylase]  (cytosol)
   Genes: CP001107_1_2784

Genes: CP001107_1_876, CP001107_1_2784

Subsystem: glyoxylate assimilation